AGORA2 Lactobacillus gasseri SJ 9E US: Thiamine metabolism
Organism: Lactobacillus gasseri SJ 9E US
12 reactions and 12 genes.
Reactions are grouped by the subsystem they have in other AGORA2 strains.

1. 4-amino-5-hydroxymethyl-2-methylpyrimidine synthetase
   5-amino-1-(5-phospho-D-ribosyl)imidazole + H2O => 4-Amino-5-hydroxymethyl-2-methylpyrimidine + glycolaldehyde + 0.5 O2 + phosphate  (cytoplasm)

2. hydroxymethylpyrimidine kinase (ATP), EC 2.7.1.49
   4-Amino-5-hydroxymethyl-2-methylpyrimidine + ATP => 4-Amino-2-methyl-5-phosphomethylpyrimidine + ADP + H+  (cytoplasm)
   Genes: HMPREF0516_RS07470

3. phosphomethylpyrimidine kinase, EC 2.7.4.7
   4-Amino-2-methyl-5-phosphomethylpyrimidine + ATP => 2-Methyl-4-amino-5-hydroxymethylpyrimidine diphosphate + ADP  (cytoplasm)
   Genes: 575603.3.1483_18.peg

4. thiamine-phosphate diphosphorylase, EC 2.5.1.3
   2-Methyl-4-amino-5-hydroxymethylpyrimidine diphosphate + 4-Methyl-5-(2-phosphoethyl)-thiazole + H+ => Diphosphate + Thiamin monophosphate  (cytoplasm)

5. thiamine-phosphate kinase, EC 2.7.4.16
   ATP + Thiamin monophosphate => ADP + Thiamine diphosphate  (cytoplasm)
   Genes: WP_003652953.1 or HMPREF0516_RS02270

6. 4-amino-2-methyl-5-phosphomethylpyrimidine synthetase
   5-amino-1-(5-phospho-D-ribosyl)imidazole + H2O + NAD+ => 4-Amino-2-methyl-5-phosphomethylpyrimidine + 2 Formate + 3 H+ + NADH  (cytoplasm)

7. tRNA uracil 4-sulfurtransferase
   Adenylyl-[ThiS protein] + S-sulfanylcysteine-[IscS protein] + NADPH <=> AMP + HS-[IscS protein] + NADP+ + Thiocarboxy-[ThiS protein]  (cytoplasm)
   Genes: 575603.3.645_15.peg

8. thiazole phosphate synthesis
   ATP + L-cysteine + 1-deoxy-D-xylulose 5-phosphate + L-tyrosine => 4-Hydroxy-benzyl alcohol + 4-Methyl-5-(2-phosphoethyl)-thiazole + L-alanine + AMP + CO2 + H2O + H+ + Diphosphate  (cytoplasm)
   Genes: (HMPREF0516_RS03195 or HMPREF0516_RS03035 or WP_003647114.1 or WP_003647085.1) and unknown genes

9. Thiamin Pyrophosphokinase (Ec 2.7.6.2)
   ATP + Thiamin => AMP + H+ + Thiamine diphosphate  (cytoplasm)
   Genes: HMPREF0516_RS00950

10. thiamine kinase, EC 2.7.1.89
   ATP + Thiamin => ADP + H+ + Thiamin monophosphate  (cytoplasm)

11. thiaminase, EC 3.5.99.2
   H2O + Thiamin => 4-Amino-5-hydroxymethyl-2-methylpyrimidine + 4-Methyl-5-(2-hydroxyethyl)-thiazole + H+  (cytoplasm)
   Genes: WP_003648167.1 or HMPREF0516_RS07125

12. hydroxyethylthiazole kinase, EC 2.7.1.50
   4-Methyl-5-(2-hydroxyethyl)-thiazole + ATP => 4-Methyl-5-(2-phosphoethyl)-thiazole + ADP + H+  (cytoplasm)